A KEGG organism pathway
Organism: Corynebacterium glutamicum AR1 (Prokaryotes > Bacteria > Actinomycetota > Corynebacterium)
Genes are placed on KEGG's reference pathway by orthology. The organism may not use every step.
Only part of this genome's gene assignments is listed here.

## Reaction sequence 1
Step 1: Benzoate => (1R,6S)-1,6-Dihydroxycyclohexa-2,4-diene-1-carboxylate. Benzoate + NADH + H+ + Oxygen <=> (1R,6S)-1,6-Dihydroxycyclohexa-2,4-diene-1-carboxylate + NAD+ (R05621, EC 1.14.12.10). Catalysed by benzoate/toluate 1,2-dioxygenase subunit alpha: CGLAR1_11360; benzoate/toluate 1,2-dioxygenase subunit beta: CGLAR1_11365.
Step 2: (1R,6S)-1,6-Dihydroxycyclohexa-2,4-diene-1-carboxylate => Catechol. (1R,6S)-1,6-Dihydroxycyclohexa-2,4-diene-1-carboxylate + NAD+ <=> Catechol + NADH + CO2 + H+ (R00813, EC 1.3.1.25). Catalysed by dihydroxycyclohexadiene carboxylate dehydrogenase: benD (CGLAR1_11375).
Step 3: New starting compound: Toluate => cis-1,2-Dihydroxy-4-methylcyclohexa-3,5-diene-1-carboxylate. Toluate + Oxygen + NADH + H+ <=> cis-1,2-Dihydroxy-4-methylcyclohexa-3,5-diene-1-carboxylate + NAD+ (R05290, EC 1.14.12.-). Catalysed by benzoate/toluate 1,2-dioxygenase subunit alpha: CGLAR1_11360; benzoate/toluate 1,2-dioxygenase subunit beta: CGLAR1_11365.
Step 4: cis-1,2-Dihydroxy-4-methylcyclohexa-3,5-diene-1-carboxylate => 4-Methylcatechol. cis-1,2-Dihydroxy-4-methylcyclohexa-3,5-diene-1-carboxylate + NAD+ <=> 4-Methylcatechol + CO2 + NADH + H+ (R05292, EC 1.3.1.67). Catalysed by dihydroxycyclohexadiene carboxylate dehydrogenase: benD.
Step 5: New starting compound: o-Toluate => 1,2-Dihydroxy-6-methylcyclohexa-3,5-dienecarboxylate. o-Toluate + Oxygen + NADH + H+ <=> 1,2-Dihydroxy-6-methylcyclohexa-3,5-dienecarboxylate + NAD+ (R05428, EC 1.14.12.-). Catalysed by benzoate/toluate 1,2-dioxygenase subunit alpha: CGLAR1_11360; benzoate/toluate 1,2-dioxygenase subunit beta: CGLAR1_11365.
Step 6: 1,2-Dihydroxy-6-methylcyclohexa-3,5-dienecarboxylate => 2,3-Dihydroxytoluene. 1,2-Dihydroxy-6-methylcyclohexa-3,5-dienecarboxylate + NAD+ <=> 2,3-Dihydroxytoluene + NADH + CO2 + H+ (R05314, EC 1.3.1.68). Catalysed by dihydroxycyclohexadiene carboxylate dehydrogenase: benD.
Step 7: New starting compound: m-Methylbenzoate => 1,6-Dihydroxy-5-methylcyclohexa-2,4-dienecarboxylate. m-Methylbenzoate + NADH + Oxygen + H+ <=> 1,6-Dihydroxy-5-methylcyclohexa-2,4-dienecarboxylate + NAD+ (R05665, EC 1.14.12.-). Catalysed by benzoate/toluate 1,2-dioxygenase subunit alpha: CGLAR1_11360; benzoate/toluate 1,2-dioxygenase subunit beta: CGLAR1_11365.
Step 8: 1,6-Dihydroxy-5-methylcyclohexa-2,4-dienecarboxylate => 2,3-Dihydroxytoluene. 1,6-Dihydroxy-5-methylcyclohexa-2,4-dienecarboxylate + NAD+ <=> 2,3-Dihydroxytoluene + CO2 + NADH + H+ (R05309, EC 1.3.1.-). Catalysed by dihydroxycyclohexadiene carboxylate dehydrogenase: benD.

## Further reactions
- 4-Methylcatechol => 2-Hydroxy-5-methyl-cis,cis-muconic semialdehyde. 4-Methylcatechol + Oxygen <=> 2-Hydroxy-5-methyl-cis,cis-muconic semialdehyde (R05295, EC 1.13.11.2). Catalysed by catechol 2,3-dioxygenase: CGLAR1_09700.
- Toluate => cis-1,2-Dihydroxy-4-methylcyclohexa-3,5-diene-1-carboxylate. Toluate + Oxygen + NADPH + H+ <=> cis-1,2-Dihydroxy-4-methylcyclohexa-3,5-diene-1-carboxylate + NADP+ (R05291, EC 1.14.12.-). Catalysed by benzoate/toluate 1,2-dioxygenase subunit alpha: CGLAR1_11360; benzoate/toluate 1,2-dioxygenase subunit beta: CGLAR1_11365.
- cis-1,2-Dihydroxy-4-methylcyclohexa-3,5-diene-1-carboxylate => 4-Methylcatechol. cis-1,2-Dihydroxy-4-methylcyclohexa-3,5-diene-1-carboxylate + NADP+ <=> 4-Methylcatechol + CO2 + NADPH + H+ (R05293, EC 1.3.1.67). Catalysed by dihydroxycyclohexadiene carboxylate dehydrogenase: benD.
- 2,3-Dihydroxytoluene => 2-Hydroxy-6-keto-2,4-heptadienoate. 2,3-Dihydroxytoluene + Oxygen <=> 2-Hydroxy-6-keto-2,4-heptadienoate (R04089, EC 1.13.11.2). Catalysed by catechol 2,3-dioxygenase: CGLAR1_09700.

This pathway is Xylene degradation - Corynebacterium glutamicum AR1.
KEGG pathway cgq00622
Class: Metabolism > Xenobiotics biodegradation and metabolism

## Modules complete in this genome
- Benzoate degradation, benzoate => catechol / methylbenzoate => methylcatechol (M00551)
